Nicotinate and nicotinamide metabolism in Desulfobacca acetoxidans DSM 11109
Subsystem of KBase model GCF_000195295.1, a genome-scale metabolic model of Desulfobacca acetoxidans DSM 11109. It holds 10 reactions and 8 genes.
The model file names no subsystems; reactions are grouped by the subsystem or pathway that their identifiers have in BiGG, VMH, KEGG or MetaCyc, so a group may be only a fragment of its pathway.

reaction | equation | compartment | EC | gene rule | PMID
N-Ribosylnicotinamide:orthophosphate ribosyltransferase | Phosphate + N-Ribosylnicotinamide <=> H+ + Nicotinamide + Ribose 1-phosphate | cytosol | 2.4.2.1 | DESAC_RS01345 | -
Nicotinate D-ribonucleoside:orthophosphate ribosyltransferase | Phosphate + Nicotinate D-ribonucleoside <=> H+ + Niacin + Ribose 1-phosphate | cytosol | 2.4.2.1 | DESAC_RS01345 | -
Nicotinate D-ribonucleotide:diphosphate phosphoribosyltransferase | PPi + Nicotinate ribonucleotide <=> PRPP + Niacin | cytosol | 2.4.2.11 | DESAC_RS13430 | -
Nicotinate-nucleotide:pyrophosphate phosphoribosyltransferase (carboxylating) | H+ + PRPP + Quinolinate => CO2 + PPi + Nicotinate ribonucleotide | cytosol | 2.4.2.19 | DESAC_RS10730 | -
ATP:nicotinamide-nucleotide adenylyltransferase | ATP + Nicotinate ribonucleotide <=> PPi + Deamido-NAD | cytosol | 2.7.7.1, 2.7.7.18 | DESAC_RS06845 | -
Deamido-NAD+:L-glutamine amido-ligase (AMP-forming) | H2O + ATP + L-Glutamine + Deamido-NAD => NAD + PPi + AMP + L-Glutamate + 2 H+ | cytosol | 6.3.5.1 | DESAC_RS03355 | -
deamido-NAD+:ammonia ligase (AMP-forming) | ATP + NH3 + Deamido-NAD => NAD + PPi + AMP + 2 H+ | cytosol | 6.3.1.5, 6.3.5.1 | DESAC_RS03355 | -
ATP:NAD+ 2'-phosphotransferase | ATP + NAD <=> NADP + ADP + H+ | cytosol | 2.7.1.23 | DESAC_RS12080 | -
L-aspartate:oxygen oxidoreductase | O2 + L-Aspartate => H2O2 + H+ + Iminoaspartate | cytosol | 1.4.3.16 | DESAC_RS07865 | -
glycerone phosphate:iminosuccinate alkyltransferase (cyclizing) | Glycerone-phosphate + Iminoaspartate => 2 H2O + Phosphate + Quinolinate | cytosol | 2.5.1.72 | DESAC_RS12020 | -